Gut microbiome atlas model msp_0916: Porphyrin and chlorophyll metabolism
Organism: Bifidobacterium animalis (metagenomic species pangenome msp_0916)
15 reactions.
The model file names no subsystems; reactions are grouped by the subsystem or pathway that their identifiers have in BiGG, VMH, KEGG or MetaCyc, so a group may be only a fragment of its pathway.

1. 5-Aminolevulinate hydro-lyase(adding 5-aminolevulinate and (rxn00029), EC 4.2.1.24
   2 5-Aminolevulinate → 2 H2O + H+ + Porphobilinogen  (cytosol)

2. Porphobilinogen ammonia-lyase (polymerizing) (rxn00060), EC 2.5.1.61, 4.3.1.8
   H2O + 4 Porphobilinogen → 4 NH3 + Hydroxymethylbilane  (cytosol)

3. Hydroxymethylbilane hydro-lyase(cyclizing) (rxn02264), EC 4.2.1.75
   Hydroxymethylbilane ⇌ H2O + UroporphyrinogenIII  (cytosol)

4. Uroporphyrinogen-III carboxy-lyase (rxn02288), EC 4.1.1.37
   4 H+ + UroporphyrinogenIII ⇌ 4 CO2 + CoproporphyrinogenIII  (cytosol)

5. coproporphyrinogen-III:S-adenosyl-L-methionine (rxn04704), EC 1.3.99.22
   2 S-Adenosyl-L-methionine + CoproporphyrinogenIII ⇌ 2 CO2 + 2 L-Methionine + ProtoporphyrinogenIX + 2 5'-Deoxyadenosine  (cytosol)

6. Protoporphyrin ferro-lyase (rxn00224), EC 4.99.1.1
   Protoporphyrin + Fe2+ → Heme + 2 H+  (cytosol)

7. (S)-4-Amino-5-oxopentanoate 4,5-aminomutase (rxn01629), EC 5.4.3.8
   5-Aminolevulinate ⇌ L-Glutamate1-semialdehyde  (cytosol)

8. L-glutamate-semialdehyde: NADP+ (rxn06591), EC 1.2.1.70
   NADPH + H+ + L-Glutamyl-tRNA-Glu ⇌ NADP + L-Glutamate1-semialdehyde + tRNA-Glu  (cytosol)

9. L-Glutamate:tRNA(Glu) ligase (AMP-forming) (rxn06937), EC 6.1.1.17, 6.1.1.24
   ATP + L-Glutamate + H+ + tRNA-Glu → PPi + AMP + L-Glutamyl-tRNA-Glu  (cytosol)

10. Bilirubin:NAD+ oxidoreductase (rxn01722), EC 1.3.1.24
   NADH + H+ + Biliverdin → NAD + Bilirubin  (cytosol)

11. Bilirubin:NADP+ oxidoreductase (rxn01723), EC 1.3.1.24
   NADPH + H+ + Biliverdin → NADP + Bilirubin  (cytosol)

12. Uroporphyrinogen I carboxy-lyase (rxn03384), EC 4.1.1.37
   4 H+ + UroporphyrinogenI ⇌ 4 CO2 + CoproporphyrinogenI  (cytosol)

13. Adenosyl cobinamide kinase (rxn03536), EC 2.7.1.156
   ADP + H+ + Adenosyl cobinamide phosphate → ATP + Adenosyl cobinamide  (cytosol)

14. Adenosyl cobinamide phosphate guanyltransferase (rxn03537), EC 2.7.7.62
   GTP + H+ + Adenosyl cobinamide phosphate ⇌ PPi + Adenosylcobinamide-GDP  (cytosol)

15. rxn04413, EC 2.7.1.156
   GDP + H+ + Adenosyl cobinamide phosphate → GTP + Adenosyl cobinamide  (cytosol)